One subsystem of Achromobacter xylosoxidans HH1101_G1394 (cristalzucsd/Achromobacter_xylosoxidans), a genome-scale metabolic model of Achromobacter xylosoxidans: 32 reactions and 25 genes.
The model file names no subsystems; reactions are grouped by the subsystem or pathway that their identifiers have in BiGG, VMH, KEGG or MetaCyc, so a group may be only a fragment of its pathway.

reaction | equation | compartment | EC | gene rule | PMID
Murein D,D-endopeptidase (murein5px4p) (periplasm) | H2O + Two disacharide linked murein units, pentapeptide crosslinked tetrapeptide (A2pm->D-ala) (middle of chain) → Two linked disacharide pentapeptide and tetrapeptide murein units (uncrosslinked, middle of chain) | periplasm | - | fig|222.470.peg.5819 or fig|222.470.peg.609 or fig|222.470.peg.3443 or fig|222.470.peg.1993 | -
Murein D,D-endopeptidase (murein4px4px4p) (periplasm) | H2O + Three disacharide linked murein units (tetrapeptide crosslinked tetrapeptide (A2pm->D-ala) & tetrapeptide corsslinked tetrapeptide (A2pm->D-ala)) (middle of chain) → Three disacharide linked murein units (tetrapeptide crosslinked tetrapeptide (A2pm->D-ala), one uncrosslinked tetrapaptide) (middle of chain) | periplasm | - | fig|222.470.peg.5819 or fig|222.470.peg.609 or fig|222.470.peg.3443 or fig|222.470.peg.1993 | -
Murein lytic transglycosylase (murein4px4p4p) (periplasm) | Three disacharide linked murein units (tetrapeptide crosslinked tetrapeptide (A2pm->D-ala), one uncrosslinked tetrapaptide) (middle of chain) → N-Acetyl-D-glucosamine(anhydrous)N-Acetylmuramyl-tetrapeptide + Two disacharide linked murein units, tetrapeptide corsslinked tetrapeptide (A2pm->D-ala) (middle of chain) | periplasm | - | fig|222.470.peg.1302 or fig|222.470.peg.5647 or fig|222.470.peg.3587 or fig|222.470.peg.1453 | -
GlcNAc-anhMurNAc tetrapeptide transport in via proton symport (periplasm) | H+ [periplasm] + N-Acetyl-D-glucosamine(anhydrous)N-Acetylmuramyl-tetrapeptide [periplasm] → H+ [cytoplasm] + N-Acetyl-D-glucosamine(anhydrous)N-Acetylmuramyl-tetrapeptide [cytoplasm] | several | - | fig|222.470.peg.1579 | -
N-Acetyl-D-glucosamine(anhydrous)N-Acetylmuramyl-tetrapeptide L,D-carboxypeptidase | N-Acetyl-D-glucosamine(anhydrous)N-Acetylmuramyl-tetrapeptide + H2O → N-Acetyl-D-glucosamine(anhydrous)N-Acetylmuramyl-tripeptide + D-Alanine | cytoplasm | - | fig|222.470.peg.5747 | -
N-Acetyl-D-glucosamine(anhydrous)N-Acetylmuramyl-tripeptide beta -1,4-N-acetylglucosaminidase | N-Acetyl-D-glucosamine(anhydrous)N-Acetylmuramyl-tripeptide + H2O → 1,6-anhydrous-N-Acetylmuramyl-tripeptide + N-Acetyl-D-glucosamine | cytoplasm | - | fig|222.470.peg.365 | -
Anhydrous-N-Acetylmuramyl-tripeptide amidase | 1,6-anhydrous-N-Acetylmuramyl-tripeptide + H2O → 1,6-anhydrous-N-Acetylmuramate + L-alanine-D-glutamate-meso-2,6-diaminoheptanedioate | cytoplasm | - | fig|222.470.peg.2614 | -
L-alanyl-gamma-D-glutamyl-meso-diaminopimelate hydrolase | H2O + L-alanine-D-glutamate-meso-2,6-diaminoheptanedioate → Meso-2,6-Diaminoheptanedioate + L-alanine-D-glutamate | cytoplasm | - | fig|222.470.peg.4794 | -
UDP-N-acetylmuramate:L-alanyl-gamma-D-glutamyl-meso-diaminopimelate ligase | UDP-N-acetylmuramate + ATP + L-alanine-D-glutamate-meso-2,6-diaminoheptanedioate → H+ + ADP + Phosphate + UDP-N-acetylmuramoyl-L-alanyl-D-gamma-glutamyl-meso-2,6-diaminopimelate | cytoplasm | - | fig|222.470.peg.1423 | -
1,6-anhydrous-N-Acetylmuramate kinase | ATP + H2O + 1,6-anhydrous-N-Acetylmuramate → H+ + N-acetylmuramate 6-phosphate + ADP | cytoplasm | - | fig|222.470.peg.1378 | -
N-Acetyl-D-glucosamine(anhydrous)N-Acetylmuramyl-tripeptide amidase | N-Acetyl-D-glucosamine(anhydrous)N-Acetylmuramyl-tripeptide + H2O → N-Acetyl-D-glucosamine(anhydrous)N-Acetylmuramic acid + L-alanine-D-glutamate-meso-2,6-diaminoheptanedioate | cytoplasm | - | fig|222.470.peg.2614 | -
N-Acetyl-D-glucosamine(anhydrous)N-Acetylmuramyl beta -1,4-N-acetylglucosaminidase | N-Acetyl-D-glucosamine(anhydrous)N-Acetylmuramic acid + H2O → N-Acetyl-D-glucosamine + 1,6-anhydrous-N-Acetylmuramate | cytoplasm | - | fig|222.470.peg.365 | -
N-Acetyl-D-glucosamine(anhydrous)N-Acetylmuramyl-tetrapeptide beta -1,4-N-acetylglucosaminidase | N-Acetyl-D-glucosamine(anhydrous)N-Acetylmuramyl-tetrapeptide + H2O → N-Acetyl-D-glucosamine + 1,6-anhydrous-N-Acetylmuramyl-tetrapeptide | cytoplasm | - | fig|222.470.peg.365 | -
Anhydrous-N-Acetylmuramyl-tetrapeptide L,D-carboxypeptidase | 1,6-anhydrous-N-Acetylmuramyl-tetrapeptide + H2O → 1,6-anhydrous-N-Acetylmuramyl-tripeptide + D-Alanine | cytoplasm | - | fig|222.470.peg.5747 | -
Anhydrous-N-Acetylmuramyl-tetrapeptide amidase | 1,6-anhydrous-N-Acetylmuramyl-tetrapeptide + H2O → L-alanine-D-glutamate-meso-2,6-diaminoheptanedioate-D-alanine + 1,6-anhydrous-N-Acetylmuramate | cytoplasm | - | fig|222.470.peg.2614 | -
Tetrapeptide L,D-carboxypeptidase | L-alanine-D-glutamate-meso-2,6-diaminoheptanedioate-D-alanine + H2O → D-Alanine + L-alanine-D-glutamate-meso-2,6-diaminoheptanedioate | cytoplasm | - | fig|222.470.peg.5747 | -
UDP-N-acetylmuramate:L-alanyl-gamma-D-glutamyl-meso-diaminopimelate-D-alanine ligase | UDP-N-acetylmuramate + ATP + L-alanine-D-glutamate-meso-2,6-diaminoheptanedioate-D-alanine → H+ + ADP + Phosphate + UDP-N-acetylmuramoyl-L-alanyl-D-gamma-glutamyl-meso-2,6-diaminopimelate-D-alanine | cytoplasm | - | fig|222.470.peg.1423 | -
UDP-N-acetylmuramoyl-L-alanyl-D-gamma-glutamyl-meso-2,6-diaminopimelate-D-alanine L,D-carboxypeptidase | UDP-N-acetylmuramoyl-L-alanyl-D-gamma-glutamyl-meso-2,6-diaminopimelate-D-alanine + H2O → UDP-N-acetylmuramoyl-L-alanyl-D-gamma-glutamyl-meso-2,6-diaminopimelate + D-Alanine | cytoplasm | - | fig|222.470.peg.5747 | -
N-Acetyl-D-glucosamine(anhydrous)N-Acetylmuramyl-tetrapeptide amidase | N-Acetyl-D-glucosamine(anhydrous)N-Acetylmuramyl-tetrapeptide + H2O → L-alanine-D-glutamate-meso-2,6-diaminoheptanedioate-D-alanine + N-Acetyl-D-glucosamine(anhydrous)N-Acetylmuramic acid | cytoplasm | - | fig|222.470.peg.2614 | -
N-Acetyl-D-glucosamine(anhydrous)N-Acetylmuramyl-tetrapeptide amidase (periplasm) | H2O + N-Acetyl-D-glucosamine(anhydrous)N-Acetylmuramyl-tetrapeptide → L-alanine-D-glutamate-meso-2,6-diaminoheptanedioate-D-alanine + N-Acetyl-D-glucosamine(anhydrous)N-Acetylmuramic acid | periplasm | - | fig|222.470.peg.1094 or fig|222.470.peg.3407 or fig|222.470.peg.2299 | -
Tetrapeptide L,D-carboxypeptidase (periplasm) | H2O + L-alanine-D-glutamate-meso-2,6-diaminoheptanedioate-D-alanine → L-alanine-D-glutamate-meso-2,6-diaminoheptanedioate + D-Alanine | periplasm | - | fig|222.470.peg.3443 | -
Tripeptide (LalaDgluMdap) transport via ABC system (periplasm) | L-alanine-D-glutamate-meso-2,6-diaminoheptanedioate [periplasm] + ATP [cytoplasm] + H2O [cytoplasm] → H+ [cytoplasm] + ADP [cytoplasm] + Phosphate [cytoplasm] + L-alanine-D-glutamate-meso-2,6-diaminoheptanedioate [cytoplasm] | several | - | (fig|222.470.peg.5504 and fig|222.470.peg.5503) or fig|222.470.peg.306 or (fig|222.470.peg.5502 and fig|222.470.peg.6022 and fig|222.470.peg.4026) | -
GlcNAc-anhMurNAc transport in via proton symport (periplasm) | H+ [periplasm] + N-Acetyl-D-glucosamine(anhydrous)N-Acetylmuramic acid [periplasm] → H+ [cytoplasm] + N-Acetyl-D-glucosamine(anhydrous)N-Acetylmuramic acid [cytoplasm] | several | - | fig|222.470.peg.1579 | -
N-Acetyl-D-glucosamine(anhydrous)N-Acetylmuramyl-tetrapeptide L,D-carboxypeptidase (periplasmic) | H2O + N-Acetyl-D-glucosamine(anhydrous)N-Acetylmuramyl-tetrapeptide → N-Acetyl-D-glucosamine(anhydrous)N-Acetylmuramyl-tripeptide + D-Alanine | periplasm | - | fig|222.470.peg.3443 | -
GlcNAc-anhMurNAc tripeptide transport in via proton symport (periplasm) | H+ [periplasm] + N-Acetyl-D-glucosamine(anhydrous)N-Acetylmuramyl-tripeptide [periplasm] → H+ [cytoplasm] + N-Acetyl-D-glucosamine(anhydrous)N-Acetylmuramyl-tripeptide [cytoplasm] | several | - | fig|222.470.peg.1579 | -
N-Acetyl-D-glucosamine(anhydrous)N-Acetylmuramyl-tripeptide amidase (periplasm) | H2O + N-Acetyl-D-glucosamine(anhydrous)N-Acetylmuramyl-tripeptide → L-alanine-D-glutamate-meso-2,6-diaminoheptanedioate + N-Acetyl-D-glucosamine(anhydrous)N-Acetylmuramic acid | periplasm | - | fig|222.470.peg.1094 or fig|222.470.peg.3407 or fig|222.470.peg.2299 | -
Murein D,D-endopeptidase (murein4px4p) (periplasm) | H2O + Two disacharide linked murein units, tetrapeptide corsslinked tetrapeptide (A2pm->D-ala) (middle of chain) → Two linked disacharide tetrapeptide murein units (uncrosslinked, middle of chain) | periplasm | - | fig|222.470.peg.3443 or fig|222.470.peg.5819 or fig|222.470.peg.609 or fig|222.470.peg.1377 | -
Murein lytic transglycosylase (murein4p4p) (periplasm) | Two linked disacharide tetrapeptide murein units (uncrosslinked, middle of chain) → 2 N-Acetyl-D-glucosamine(anhydrous)N-Acetylmuramyl-tetrapeptide | periplasm | - | fig|222.470.peg.1302 or fig|222.470.peg.5647 or fig|222.470.peg.3587 or fig|222.470.peg.1453 | -
Murein D,D-endopeptidase (murein3px4p) (periplasm) | Two disacharide linked murein units, tripeptide crosslinked tetrapeptide (A2pm->D-ala) (middle of chain) + H2O → Two linked disacharide tetrapeptide and tripeptide murein units (uncrosslinked, middle of chain) | periplasm | - | fig|222.470.peg.3443 or fig|222.470.peg.5819 or fig|222.470.peg.609 or fig|222.470.peg.1377 | -
Murein lytic transglycosylase (murein4p3p) (periplasm) | Two linked disacharide tetrapeptide and tripeptide murein units (uncrosslinked, middle of chain) → N-Acetyl-D-glucosamine(anhydrous)N-Acetylmuramyl-tetrapeptide + N-Acetyl-D-glucosamine(anhydrous)N-Acetylmuramyl-tripeptide | periplasm | - | fig|222.470.peg.1302 or fig|222.470.peg.5647 or fig|222.470.peg.3587 or fig|222.470.peg.1453 | -
Murein L,D-endopeptidase (murein3px3p) (periplasm) | H2O + Two disacharide linked murein units, tripeptide crosslinked tripeptide (A2pm->A2pm) (middle of chain) → Two linked disacharide tripeptide murein units (uncrosslinked, middle of chain) | periplasm | - | fig|222.470.peg.5819 or fig|222.470.peg.3443 | -
Murein lytic transglycosylase (murein3p3p) (periplasm) | Two linked disacharide tripeptide murein units (uncrosslinked, middle of chain) → 2 N-Acetyl-D-glucosamine(anhydrous)N-Acetylmuramyl-tripeptide | periplasm | - | fig|222.470.peg.1302 or fig|222.470.peg.5647 or fig|222.470.peg.3587 or fig|222.470.peg.1453 | -

Subsystem: Murein Recycling